Vitamin B12 metabolism in Fusobacterium nucleatum subsp animalis 21 1A
Subsystem of AGORA2 Fusobacterium nucleatum subsp animalis 21 1A, a genome-scale metabolic model of Fusobacterium nucleatum subsp animalis 21 1A, version 2.01. It holds 30 reactions and 29 genes.

1. Cobinamide adenyltransferase (CBIAT), EC 2.5.1.17
   ATP + Cobinamide + H+ ⇌ Adenosyl cobinamide + triphosphate(5-)  (cytosol)
   Genes: HMPREF0404_RS09255

2. adenosylcobinamide amidohydrolase (ADCOBASr), EC 3.5.1.90
   adenosyl-cobyric acid + 1-Aminopropan-2-ol ⇌ Adenosyl cobinamide + H2O  (cytosol)
   Genes: WP_008795270.1

3. Adenosyl cobinamide kinase (ADOCBIK), EC 2.7.1.156
   Adenosyl cobinamide + ATP → Adenosyl cobinamide phosphate + ADP + H+  (cytosol)
   Genes: HMPREF0404_RS04035

4. Adenosyl cobinamide phosphate guanyltransferase (ACBIPGT), EC 2.7.1.156
   Adenosyl cobinamide phosphate + GTP + H+ → Adenosine-GDP-cobinamide + Diphosphate  (cytosol)
   Genes: 469601.8.1021_35.peg

5. Adenosylcobalamin 5-phosphate synthase (ADOCBLS), EC 3.1.3.73
   Adenosine-GDP-cobinamide + N1-(alpha-D-ribosyl)-5,6-dimethylbenzimidazole → Adenosylcobalamin + GMP + H+  (cytosol)
   Genes: 469601.8.1020_37.peg

6. Adenosyl cobinamide kinase (GTP) (ADOCBIK2), EC 2.7.1.156
   Adenosyl cobinamide + GTP → Adenosyl cobinamide phosphate + GDP + H+  (cytosol)
   Genes: HMPREF0404_RS04035

7. precorrin-3B C17-methyltransferase (CPC3MT), EC 2.1.1.131
   S-Adenosyl-L-methionine + cobalt-precorrin 3 → S-Adenosyl-L-homocysteine + cobalt-precorrin 4  (cytosol)
   Genes: 469601.8.1063_9.peg or 469601.8.1064_9.peg

8. S adenosyl L methionine precorrin 1 C methyltransferase (P1CM)
   S-Adenosyl-L-methionine + Precorrin 1 ⇌ S-Adenosyl-L-homocysteine + dihydrosirohydrochlorin  (cytosol)
   Genes: HMPREF0404_RS04620

9. S adenosyl L methionine uroporphyrinogen III C methyltransferase (UPP3MT3)
   S-Adenosyl-L-methionine + Uroporphyrinogen III ⇌ S-Adenosyl-L-homocysteine + H+ + Precorrin 1  (cytosol)
   Genes: HMPREF0404_RS04620

10. precorrin-2 C20-methyltransferase (PC20M), EC 2.1.1.130
   S-Adenosyl-L-methionine + dihydrosirohydrochlorin → S-Adenosyl-L-homocysteine + H+ + Precorrin 3 A  (cytosol)
   Genes: 469601.8.1071.peg

11. sirohydrochlorin dehydrogenase (NAD) (SHCHD2), EC 1.3.1.76, 2.1.1.107
   dihydrosirohydrochlorin + NAD+ → H+ + NADH + sirohydrochlorin  (cytosol)
   Genes: 469601.8.600_1.peg or 469601.8.899_2.peg

12. sirohydrochlorin cobaltochelatase, irreversible (SHCHCC2), EC 4.99.1.3
   Co2+ + sirohydrochlorin → cobalt-precorrin 2 + H+  (cytosol)
   Genes: 469601.8.1351_3.peg

13. sirohydrochlorin ferrochelatase (SHCHF), EC 2.1.1.107, 1.3.1.76, 4.99.1.4
   Fe2+ + sirohydrochlorin → 3 H+ + Siroheme  (cytosol)
   Genes: HMPREF0404_RS02455

14. Precorrin-5 C1-methyltransferase, step 2 (CPC5MT2)
   S-Adenosyl-L-methionine + Cobalt-precorrin-5b → S-Adenosyl-L-homocysteine + cobalt-precorrin 6  (cytosol)
   Genes: 469601.8.1078_13.peg

15. precorrin-6A reductase (CPC6R), EC 1.3.1.54
   cobalt-precorrin 6 + H+ + NADPH → cobalt-dihydro-precorrin 6 + NADP+  (cytosol)
   Genes: 469601.8.1062_15.peg

16. precorrin-6Y C5,15-methyltransferase (decarboxylating) (CPC6MT), EC 2.1.1.132
   2 S-Adenosyl-L-methionine + cobalt-dihydro-precorrin 6 → 2 S-Adenosyl-L-homocysteine + CO2 + cobalt-precorrin 8 + H+  (cytosol)
   Genes: 469601.8.1077_21.peg

17. precorrin-8X methylmutase (CPC8MM), EC 5.4.1.2
   cobalt-precorrin 8 ⇌ Cobyrinate  (cytosol)
   Genes: 469601.8.1082_24.peg

18. Cob(II)yrinate a,c-diamide synthase (glutamine-hydrolysing) (CYRDAS), EC 6.3.1.-
   2 ATP + Cobyrinate + 2 L-glutamine + H2O → 2 ADP + Cob(II)yrinate a,c diamide + 2 L-glutamate + H+ + Diphosphate  (cytosol)
   Genes: 469601.8.1084_27.peg

19. Oxygen Independent coproporphyrinogen-III oxidase (CPPPGO2), EC 1.3.99.22
   2 S-Adenosyl-L-methionine + Coproporphyrinogen III → 2 CO2 + 2 5-Deoxyadenosine + 2 L-methionine + Protoporphyrinogen IX  (cytosol)

20. cob(I)yrinic acid a,c-diamide adenosyltransferase (CYRDAAT), EC 2.5.1.17
   ATP + Cob(I)yrinate a,c diamide + H+ → Adenosyl cobyrinate diamide + triphosphate(5-)  (cytosol)
   Genes: 469601.8.116_29.peg or 469601.8.1396_30.peg or 469601.8.1946_31.peg

21. adenosylcobyric acid synthase (glutamine-hydrolysing) (ADCYRS), EC 6.3.5.10
   Adenosyl cobyrinate diamide + 4 ATP + 4 L-glutamine + 4 H2O → adenosyl-cobyric acid + 4 ADP + 4 L-glutamate + 4 H+ + 4 phosphate  (cytosol)
   Genes: 469601.8.1089.peg or 469601.8.2011.peg

22. adenosylcobinamide-phosphate synthase (ADCPS2), EC 6.3.1.10
   adenosyl-cobyric acid + D-1-Aminopropan-2-ol O-phosphate + ATP → Adenosyl cobinamide phosphate + ADP + H+ + phosphate  (cytosol)
   Genes: 469601.8.1087_33.peg

23. precorrin-3B C17-methyltransferase (PC17M), EC 2.1.1.131
   S-Adenosyl-L-methionine + Precorrin 3B → S-Adenosyl-L-homocysteine + 3 H+ + Precorrin 4  (cytosol)
   Genes: 469601.8.1063_9.peg or 469601.8.1064_9.peg

24. precorrin-4 C11-methyltransferase (PC11M), EC 2.1.1.133
   S-Adenosyl-L-methionine + Precorrin 4 → S-Adenosyl-L-homocysteine + H+ + Precorrin 5  (cytosol)
   Genes: 469601.8.1069.peg

25. precorrin-6A reductase (PC6AR), EC 1.3.1.54
   H+ + NADPH + Precorrin 6A → NADP+ + Precorrin 6B  (cytosol)
   Genes: 469601.8.1062_15.peg

26. precorrin-6Y C5,15-methyltransferase (decarboxylating) (PC6YM), EC 2.1.1.132
   2 S-Adenosyl-L-methionine + Precorrin 6B → 2 S-Adenosyl-L-homocysteine + CO2 + 2 H+ + Precorrin 8  (cytosol)
   Genes: 469601.8.1075_17.peg

27. precorrin-8X methylmutase (PC8XM), EC 5.4.1.2
   H+ + Precorrin 8 → Hydrogenobyrinate  (cytosol)
   Genes: 469601.8.1082_24.peg

28. Hydrogenobyrinate  <=> Hydrogenobyrinate a,c diamide (R05224), EC 6.3.5.9, 6.3.5.11
   2 ATP + 2 L-glutamine + H2O + Hydrogenobyrinate → 2 ADP + 2 L-glutamate + H+ + Hydrogenobyrinate a,c diamide + Diphosphate  (cytosol)
   Genes: 469601.8.1084_27.peg

29. alpha-ribazole 5-phosphate phosphatase (RZ5PP), EC 3.1.3.-
   N1-(5-Phospho-alpha-D-ribosyl)-5,6-dimethylbenzimidazole + H2O → phosphate + N1-(alpha-D-ribosyl)-5,6-dimethylbenzimidazole  (cytosol)
   Genes: WP_005909120.1 or HMPREF0404_RS04045

30. threonine-phosphate decarboxylase (THRPD), EC 4.1.1.81
   H+ + L-Threonine O-3-phosphate → D-1-Aminopropan-2-ol O-phosphate + CO2  (cytosol)
   Genes: 469601.8.1085.peg